One subsystem of Path2Models BMID000000142605, a genome-scale metabolic model of Helicobacter pylori Shi417: 1 reaction and 4 genes.
The model assigns no subsystems; reactions are grouped by the KEGG pathway of their KEGG reaction, so a group may be only a fragment of its pathway. Arrows are two-way because the pipeline did not curate directions.

1. Acetyl-CoA:carbon-dioxide ligase (ADP-forming), EC 6.4.1.2
   H(+) + malonyl-CoA(5-) + ADP + phosphate <=> acetyl-CoA(4-) + ATP + bicarbonate  (intracellular)
   Genes: HPSH417_02670 or HPSH417_04630 or HPSH417_05110 or HPSH417_05115
   KEGG R00742

Genes: HPSH417_02670, HPSH417_04630, HPSH417_05110, HPSH417_05115

Subsystem: Tetracycline biosynthesis